One subsystem of Path2Models BMID000000140926, a genome-scale metabolic model of Geobacter metallireducens (strain GS-15 / ATCC 53774 / DSM 7210): 2 reactions and 1 gene.
The model assigns no subsystems; reactions are grouped by the KEGG pathway of their KEGG reaction, so a group may be only a fragment of its pathway. Arrows are two-way because the pipeline did not curate directions.

1. 4-carboxymethylenebut-2-en-4-olide lactonohydrolase, EC 3.1.1.45
   H2O + trans-dienelactone ⇌ H(+) + maleylacetate  (intracellular)
   Genes: MetaCyc_GHNY_797_MONOMER

2. 4-Carboxymethylenebut-2-en-4-olide lactonohydrolase, EC 3.1.1.45
   H2O + 4-carboxylatomethylenebut-2-en-4-olide ⇌ H(+) + maleylacetate  (intracellular)
   Genes: MetaCyc_GHNY_797_MONOMER

Subsystem: Chlorocyclohexane and chlorobenzene degradation